KBase model GCF_000758685.1: Benzoate degradation
Organism: Paenibacillus stellifer
3 reactions and 3 genes.
The model file names no subsystems; reactions are grouped by the subsystem or pathway that their identifiers have in BiGG, VMH, KEGG or MetaCyc, so a group may be only a fragment of its pathway.

- NADP + (S)-3-Hydroxybutyryl-CoA ⇌ NADPH + H+ + Acetoacetyl-CoA in the cytosol. (S)-3-Hydroxybutanoyl-CoA:NADP+ oxidoreductase (EC 1.1.1.157), encoded by PSTEL_RS16585.
- H+ + 4-Carboxymuconolactone → CO2 + 3-oxoadipate-enol-lactone in the cytosol. 4-Carboxymuconolactone carboxy-lyase (EC 4.1.1.44), encoded by PSTEL_RS03625.
- H2O + 3-oxoadipate-enol-lactone → H+ + 3-Oxoadipate in the cytosol. 4-Carboxymethylbut-3-en-4-olide enol-lactonohydrolase (EC 3.1.1.24), encoded by PSTEL_RS01425.

Genes: PSTEL_RS16585, PSTEL_RS03625, PSTEL_RS01425